Path2Models BMID000000141276: Biosynthesis of vancomycin group antibiotics
Organism: Pyrococcus furiosus (strain ATCC 43587 / DSM 3638 / JCM 8422 / Vc1)
1 reaction and 1 gene.
The model assigns no subsystems; reactions are grouped by the KEGG pathway of their KEGG reaction, so a group may be only a fragment of its pathway. Arrows are two-way because the pipeline did not curate directions.

1. dTDPglucose 4,6-hydro-lyase (MNXR5009_i), EC 4.2.1.46
   H2O + dTDP-4-dehydro-6-deoxy-alpha-D-glucose <-> dTDP-alpha-D-glucose  (intracellular)
   Genes: PF_RS06785